EMBL GEMs Gemella haemolysans ATCC 10379: Transport, extracellular
Organism: Gemella haemolysans ATCC 10379
31 reactions and 20 genes.
The model file names no subsystems; reactions are grouped by the subsystem or pathway that their identifiers have in BiGG, VMH, KEGG or MetaCyc, so a group may be only a fragment of its pathway.

1. Acetaldehyde reversible transport (ACALDt)
   Acetaldehyde [extracellular space] <-> Acetaldehyde [cytosol]
   Genes: none (spontaneous)

2. L alanine reversible transport via proton symport (ALAt2r)
   L-Alanine [extracellular space] + H+ [extracellular space] <-> L-Alanine [cytosol] + H+ [cytosol]
   Genes: F4V11_RS01900 [WP_003145257_1]

3. L arganine reversible transport via proton symport (ARGt2r)
   L-Arginine [extracellular space] + H+ [extracellular space] -> L-Arginine [cytosol] + H+ [cytosol]
   Genes: F4V11_RS06235 [WP_003144618_1] or (F4V11_RS06235 [WP_003144618_1] and WP_003145726.1)

4. Butyrate transport via proton symport, reversible (BUTt2r)
   Butyrate (n-C4:0) [extracellular space] + H+ [extracellular space] <-> Butyrate (n-C4:0) [cytosol] + H+ [cytosol]

5. Benzoate transport (diffusion) (BZt)
   Benzoate [extracellular space] <-> Benzoate [cytosol]
   Genes: none (spontaneous)

6. Choline transport via proton symport (CHLt2)
   Choline [extracellular space] + H+ [extracellular space] <-> Choline [cytosol] + H+ [cytosol]

7. CO2 transporter via diffusion (CO2t)
   CO2 [extracellular space] <-> CO2 [cytosol]
   Genes: none (spontaneous)

8. M-diaminopimelic acid ABC transport (DAPabc)
   ATP [cytosol] + H2O [cytosol] + Meso-2,6-Diaminoheptanedioate [extracellular space] -> Meso-2,6-Diaminoheptanedioate [cytosol] + ADP [cytosol] + H+ [cytosol] + Phosphate [cytosol]

9. D lactate transport via proton symport (D_LACt2)
   H+ [extracellular space] + D-Lactate [extracellular space] <-> H+ [cytosol] + D-Lactate [cytosol]
   Genes: F4V11_RS07795 [WP_004263235_1]

10. Ethanolamine transport via diffusion  extracellular (ETHAt)
   Ethanolamine [extracellular space] <-> Ethanolamine [cytosol]

11. D glucosamine 6 phosphate reversible uniport (GAM6Pt)
   D-Glucosamine 6-phosphate [extracellular space] <-> D-Glucosamine 6-phosphate [cytosol]

12. Glyceraldehyde facilitated diffusion (GLYALDt)
   D-Glyceraldehyde [extracellular space] <-> D-Glyceraldehyde [cytosol]

13. Glycolate transport via proton symport, reversible (GLYCLTt2r)
   Glycolate [extracellular space] + H+ [extracellular space] <-> Glycolate [cytosol] + H+ [cytosol]
   Genes: F4V11_RS07795 [WP_004263235_1] or F4V11_RS05465 [WP_004264375_1]

14. Guanine reversible transport via proton symport (GUAt2r)
   Guanine [extracellular space] + H+ [extracellular space] -> Guanine [cytosol] + H+ [cytosol]
   Genes: F4V11_RS08230 [WP_003144773_1]

15. H2O transport via diffusion (H2Ot)
   H2O [extracellular space] <-> H2O [cytosol]
   Genes: none (spontaneous)

16. H2St
   Hydrogen sulfide [extracellular space] <-> Hydrogen sulfide [cytosol]
   Genes: none (spontaneous)

17. Hypoxanthine reversible transport via proton symport (HXANt2r)
   H+ [extracellular space] + Hypoxanthine [extracellular space] -> H+ [cytosol] + Hypoxanthine [cytosol]
   Genes: F4V11_RS08230 [WP_003144773_1]

18. Indole transport via proton symport, reversible (INDOLEt2r)
   H+ [extracellular space] + Indole [extracellular space] <-> H+ [cytosol] + Indole [cytosol]

19. Potassium reversible transport  via proton symport (Kt2r)
   H+ [extracellular space] + Potassium [extracellular space] -> H+ [cytosol] + Potassium [cytosol]
   Genes: F4V11_RS07490 [WP_003144760_1]

20. L lactate reversible transport via proton symport (L_LACt2r)
   H+ [extracellular space] + L-Lactate [extracellular space] <-> H+ [cytosol] + L-Lactate [cytosol]
   Genes: F4V11_RS07795 [WP_004263235_1] or F4V11_RS05465 [WP_004264375_1]

21. L lysine reversible transport via proton symport (LYSt2r)
   H+ [extracellular space] + L-Lysine [extracellular space] -> H+ [cytosol] + L-Lysine [cytosol]
   Genes: F4V11_RS08280 [WP_003144781_1] or F4V11_RS02705 [WP_003145605_1]

22. Sodium proton antiporter  HNA is 11 (NAt3_1)
   Sodium [cytosol] + H+ [extracellular space] -> H+ [cytosol] + Sodium [extracellular space]
   Genes: F4V11_RS05975 [WP_004263743_1] or F4V11_RS05985 [WP_004263915_1] or F4V11_RS05960 [WP_004263940_1] or F4V11_RS05970 [WP_004264144_1] or F4V11_RS05980 [WP_004264179_1] or mbhE [WP_004264183_1]

23. Sodium proton antiporter (H:NA is 1.5) (NAt3_15)
   2 Sodium [cytosol] + 3 H+ [extracellular space] -> 3 H+ [cytosol] + 2 Sodium [extracellular space]
   Genes: F4V11_RS01690 [WP_004263188_1]

24. Ammonia reversible transport (NH4t)
   Ammonium [extracellular space] <-> Ammonium [cytosol]
   Genes: none (spontaneous)

25. O2 transport  diffusion (O2t)
   O2 [extracellular space] <-> O2 [cytosol]
   Genes: none (spontaneous)

26. Pantothenate sodium symporter (PNTOt4)
   Sodium [extracellular space] + (R)-Pantothenate [extracellular space] <-> Sodium [cytosol] + (R)-Pantothenate [cytosol]
   Genes: panF [WP_003145649_1]

27. L proline reversible transport via proton symport (PROt2r)
   H+ [extracellular space] + L-Proline [extracellular space] <-> H+ [cytosol] + L-Proline [cytosol]
   Genes: F4V11_RS03945 [WP_003144196_1]

28. Putrescine/ornithine antiporter (PTRCORNt7)
   Ornithine [cytosol] + Putrescine [extracellular space] <-> Putrescine [cytosol] + Ornithine [extracellular space]
   Genes: F4V11_RS03780 [WP_003144123_1]

29. Spermidine transport out via proton antiport (SPMDt3)
   Spermidine [cytosol] + H+ [extracellular space] -> H+ [cytosol] + Spermidine [extracellular space]

30. Thiamine transport in via proton symport (THMt2)
   H+ [extracellular space] + Thiamin [extracellular space] -> H+ [cytosol] + Thiamin [cytosol]

31. Xanthine reversible transport (XANt)
   Xanthine [extracellular space] <-> Xanthine [cytosol]
   Genes: F4V11_RS05505 [WP_004264435_1]